One subsystem of AGORA2 Capnocytophaga sp oral taxon 338 str F0234, a genome-scale metabolic model of Capnocytophaga sp oral taxon 338 str F0234, version 2.01: 7 reactions and 6 genes.

- 5-amino-1-(5-phospho-D-ribosyl)imidazole-4-carboxylate + H+ -> 5-amino-1-(5-phospho-D-ribosyl)imidazole + CO2 in the cytosol. 5aizc decarboxylase (EC 4.1.1.21), encoded by (HMPREF9071_RS05220 and HMPREF9071_RS00035) or HMPREF9071_RS00035 or HMPREF9071_RS05220.
- H2O + IMP -> Inosine + phosphate in the cytosol. 5-Nucleotidase (IMP) (EC 3.1.3.5, 3.1.3.99), encoded by HMPREF9071_RS09720 or HMPREF9071_RS09715.
- Inosine + phosphate <-> Hypoxanthine + alpha-D-Ribose 1-phosphate in the cytosol. Purine-Nucleoside Phosphorylase (Inosine) (EC 2.4.2.1, 2.4.2.15), encoded by HMPREF9071_RS00405 or HMPREF9071_RS00945.
- Deoxyinosine + phosphate <-> 2-Deoxy-D-ribose 1-phosphate + Hypoxanthine in the cytosol. Purine-Nucleoside Phosphorylase (Deoxyinosine) (EC 2.4.2.1, 2.4.2.4), encoded by HMPREF9071_RS00405 or HMPREF9071_RS00945.
- 2-deoxyadenosine + phosphate <-> 2-Deoxy-D-ribose 1-phosphate + Adenine in the cytosol. Purine-Nucleoside Phosphorylase (Deoxyadenosine) (EC 2.4.2.1), encoded by HMPREF9071_RS00405 or HMPREF9071_RS00945.
- Deoxyguanosine + phosphate <-> 2-Deoxy-D-ribose 1-phosphate + Guanine in the cytosol. Purine-Nucleoside Phosphorylase (Deoxyguanosine) (EC 2.4.2.1, 2.4.2.4), encoded by HMPREF9071_RS00405 or HMPREF9071_RS00945.
- Guanosine + phosphate <-> Guanine + alpha-D-Ribose 1-phosphate in the cytosol. Purine-Nucleoside Phosphorylase (Guanosine) (EC 2.4.2.1, 2.4.2.15), encoded by HMPREF9071_RS00945 or HMPREF9071_RS00405.

Subsystem: Purine catabolism